# Phenylalanine, tyrosine and tryptophan biosynthesis - Bacillus thuringiensis serovar finitimus YBT-020
KEGG pathway btf00400
Organism: Bacillus thuringiensis serovar finitimus YBT-020 (Prokaryotes > Bacteria > Bacilli > Bacillus)
The steps and any description are KEGG's general ones. This genome's genes are matched to them by orthology.
Class: Metabolism > Amino acid metabolism

[Shikimate pathway, phosphoenolpyruvate + erythrose-4P => chorismate (module M00022, complete in this genome)]
(1) Phosphoenolpyruvate + D-Erythrose 4-phosphate => 2-Dehydro-3-deoxy-D-arabino-heptonate 7-phosphate. Phosphoenolpyruvate + D-Erythrose 4-phosphate + H2O <=> 2-Dehydro-3-deoxy-D-arabino-heptonate 7-phosphate + Orthophosphate (R01826, EC 2.5.1.54). Catalysed by 3-deoxy-7-phosphoheptulonate synthase / chorismate mutase: YBT020_14745.
(2) 2-Dehydro-3-deoxy-D-arabino-heptonate 7-phosphate => 3-Dehydroquinate. 2-Dehydro-3-deoxy-D-arabino-heptonate 7-phosphate <=> 3-Dehydroquinate + Orthophosphate (R03083, EC 4.2.3.4). Catalysed by 3-dehydroquinate synthase: aroB (YBT020_08235).
(3) 3-Dehydroquinate <=> 3-Dehydroshikimate. 3-Dehydroquinate <=> 3-Dehydroshikimate + H2O (R03084, EC 4.2.1.10). Catalysed by 3-dehydroquinate dehydratase II: YBT020_20725.
(4) 3-Dehydroshikimate <=> Shikimate. Shikimate + NADP+ <=> 3-Dehydroshikimate + NADPH + H+ (R02413, EC 1.1.1.25). Catalysed by shikimate dehydrogenase: aroE (YBT020_21350).
(5) Shikimate => Shikimate 3-phosphate. ATP + Shikimate <=> ADP + Shikimate 3-phosphate (R02412, EC 2.7.1.71). Catalysed by shikimate kinase: aroK (YBT020_20890).
(6) Shikimate 3-phosphate <=> 5-O-(1-Carboxyvinyl)-3-phosphoshikimate. Phosphoenolpyruvate + Shikimate 3-phosphate <=> Orthophosphate + 5-O-(1-Carboxyvinyl)-3-phosphoshikimate (R03460, EC 2.5.1.19). Catalysed by 3-phosphoshikimate 1-carboxyvinyltransferase: YBT020_14725.
(7) 5-O-(1-Carboxyvinyl)-3-phosphoshikimate => Chorismate. 5-O-(1-Carboxyvinyl)-3-phosphoshikimate <=> Chorismate + Orthophosphate (R01714, EC 4.2.3.5). Catalysed by chorismate synthase: YBT020_08230, YBT020_14740.

[Tryptophan biosynthesis, chorismate => tryptophan (module M00023, complete in this genome)]
(1) Chorismate => Anthranilate. Chorismate + Ammonia <=> Anthranilate + Pyruvate + H2O (R00985, EC 4.1.3.27). Catalysed by anthranilate synthase component I: YBT020_06840; anthranilate synthase component II: YBT020_06845. Alternatively: Chorismate + L-Glutamine <=> Anthranilate + Pyruvate + L-Glutamate (R00986, EC 4.1.3.27). Catalysed by anthranilate synthase component I: YBT020_06840; anthranilate synthase component II: YBT020_06845.
(2) Anthranilate <=> N-(5-Phospho-D-ribosyl)anthranilate. N-(5-Phospho-D-ribosyl)anthranilate + Diphosphate <=> Anthranilate + 5-Phospho-alpha-D-ribose 1-diphosphate (R01073, EC 2.4.2.18). Catalysed by anthranilate phosphoribosyltransferase: trpD (YBT020_06850).
(3) N-(5-Phospho-D-ribosyl)anthranilate <=> 1-(2-Carboxyphenylamino)-1-deoxy-D-ribulose 5-phosphate (R03509, EC 5.3.1.24). Catalysed by phosphoribosylanthranilate isomerase: YBT020_06860.
(4) 1-(2-Carboxyphenylamino)-1-deoxy-D-ribulose 5-phosphate <=> Indoleglycerol phosphate. 1-(2-Carboxyphenylamino)-1-deoxy-D-ribulose 5-phosphate <=> Indoleglycerol phosphate + CO2 + H2O (R03508, EC 4.1.1.48). Catalysed by indole-3-glycerol phosphate synthase: trpC (YBT020_06855).
(5) Indoleglycerol phosphate <=> L-Tryptophan. L-Serine + Indoleglycerol phosphate <=> L-Tryptophan + D-Glyceraldehyde 3-phosphate + H2O (R02722, EC 4.2.1.20). Catalysed by tryptophan synthase alpha chain: trpA (YBT020_06870); tryptophan synthase beta chain: YBT020_06865.

[Further reactions]
  Chorismate <=> Prephenate (R01715, EC 5.4.99.5). Catalysed by 3-deoxy-7-phosphoheptulonate synthase / chorismate mutase: YBT020_14745.
  Prephenate => Phenylpyruvate. Prephenate <=> Phenylpyruvate + H2O + CO2 (R01373, EC 4.2.1.51). Catalysed by prephenate dehydratase: YBT020_21850.
  Phenylpyruvate <=> L-Phenylalanine. L-Phenylalanine + 2-Oxoglutarate <=> Phenylpyruvate + L-Glutamate (R00694, EC 2.6.1.1, 2.6.1.9). Catalysed by aspartate aminotransferase: YBT020_08375; histidinol-phosphate aminotransferase: YBT020_08240, YBT020_14735.
  Prephenate <=> 3-(4-Hydroxyphenyl)pyruvate. Prephenate + NAD+ <=> 3-(4-Hydroxyphenyl)pyruvate + CO2 + NADH + H+ (R01728, EC 1.3.1.12). Catalysed by prephenate dehydrogenase: YBT020_14730.
  3-(4-Hydroxyphenyl)pyruvate <=> L-Tyrosine. L-Tyrosine + 2-Oxoglutarate <=> 3-(4-Hydroxyphenyl)pyruvate + L-Glutamate (R00734, EC 2.6.1.1, 2.6.1.9). Catalysed by aspartate aminotransferase: YBT020_08375; histidinol-phosphate aminotransferase: YBT020_08240, YBT020_14735.
  L-Arogenate => L-Phenylalanine. L-Arogenate <=> L-Phenylalanine + H2O + CO2 (R00691, EC 4.2.1.51). Catalysed by prephenate dehydratase: YBT020_21850.
  Indoleglycerol phosphate <=> Indole. Indoleglycerol phosphate <=> Indole + D-Glyceraldehyde 3-phosphate (R02340, EC 4.2.1.20). Catalysed by tryptophan synthase alpha chain: trpA; tryptophan synthase beta chain: YBT020_06865.
  Indole => L-Tryptophan. L-Serine + Indole <=> L-Tryptophan + H2O (R00674, EC 4.2.1.20). Catalysed by tryptophan synthase alpha chain: trpA; tryptophan synthase beta chain: YBT020_06865.
  L-Phenylalanine => Phenylpyruvate. L-Phenylalanine + H2O + Oxygen <=> Phenylpyruvate + Ammonia + Hydrogen peroxide (R00689, EC 1.4.3.2). Catalysed by L-amino-acid oxidase: YBT020_09990, YBT020_10535.
  L-Phenylalanine => L-Tyrosine. Tetrahydrobiopterin + L-Phenylalanine + Oxygen <=> Dihydrobiopterin + L-Tyrosine + H2O (R01795, EC 1.14.16.1). Catalysed by phenylalanine-4-hydroxylase: YBT020_21460.
  L-Tyrosine => 3-(4-Hydroxyphenyl)pyruvate. L-Tyrosine + H2O + Oxygen <=> 3-(4-Hydroxyphenyl)pyruvate + Ammonia + Hydrogen peroxide (R00729, EC 1.4.3.2). Catalysed by L-amino-acid oxidase: YBT020_09990, YBT020_10535.

[Modules complete in this genome]
  Shikimate pathway, phosphoenolpyruvate + erythrose-4P => chorismate (M00022)
  Tryptophan biosynthesis, chorismate => tryptophan (M00023)
